# Metabolic pathways - Sinorhizobium meliloti AK83 (part 2 of 9)
KEGG pathway smk01100
Organism: Sinorhizobium meliloti AK83 (Prokaryotes > Bacteria > Alphaproteobacteria > Sinorhizobium)
Genes are placed on KEGG's reference pathway by orthology. The organism may not use every step.

## Cobalamin biosynthesis, aerobic, uroporphyrinogen III => precorrin 2 => cobyrinate a,c-diamide (module M00925, complete in this genome)
Step 4: Precorrin 3B <=> Precorrin 4. S-Adenosyl-L-methionine + Precorrin 3B <=> S-Adenosyl-L-homocysteine + Precorrin 4 (R05180, EC 2.1.1.131). Catalysed by precorrin-3B C17-methyltransferase / cobalt-factor III methyltransferase: Sinme_2975.
Step 5: Precorrin 4 <=> Precorrin 5. S-Adenosyl-L-methionine + Precorrin 4 <=> S-Adenosyl-L-homocysteine + Precorrin 5 (R05181, EC 2.1.1.133). Catalysed by precorrin-4/cobalt-precorrin-4 C11-methyltransferase: Sinme_2972.
Step 6: Precorrin 5 <=> Precorrin 6X. Precorrin 6X + Acetate + S-Adenosyl-L-homocysteine <=> Precorrin 5 + S-Adenosyl-L-methionine + H2O (R05219, EC 2.1.1.152). Catalysed by precorrin-6A synthase: Sinme_2979.
Step 7: Precorrin 6X <=> Precorrin 6Y. Precorrin 6Y + NADP+ <=> Precorrin 6X + NADPH + H+ (R05150, EC 1.3.1.54). Catalysed by precorrin-6A/cobalt-precorrin-6A reductase: Sinme_2974.
Step 8: Precorrin 6Y <=> Precorrin 8X. 2 S-Adenosyl-L-methionine + Precorrin 6Y <=> 2 S-Adenosyl-L-homocysteine + Precorrin 8X + CO2 (R05149, EC 2.1.1.132). Catalysed by precorrin-6B C5,15-methyltransferase / cobalt-precorrin-6B C5,C15-methyltransferase: Sinme_2973.
Step 9: Precorrin 8X <=> Hydrogenobyrinate (R05177, EC 5.4.99.61). Catalysed by precorrin-8X/cobalt-precorrin-8 methylmutase: Sinme_2977.
Step 10: Hydrogenobyrinate <=> Hydrogenobyrinate a,c diamide. Hydrogenobyrinate + 2 L-Glutamine + 2 ATP + 2 H2O <=> Hydrogenobyrinate a,c diamide + 2 Orthophosphate + 2 L-Glutamate + 2 ADP (R05224, EC 6.3.5.9). Catalysed by cobyrinic acid a,c-diamide synthase: Sinme_1916.
Step 11: Hydrogenobyrinate a,c diamide <=> Cob(II)yrinate a,c diamide. Hydrogenobyrinate a,c diamide + Cobalt ion + ATP + H2O <=> Cob(II)yrinate a,c diamide + Orthophosphate + ADP + H+ (R05227, EC 6.6.1.2). Catalysed by cobaltochelatase CobN: Sinme_1929; cobaltochelatase CobS: Sinme_2728; cobaltochelatase CobT: Sinme_2727.

## Histidine biosynthesis, PRPP => histidine (module M00026, complete in this genome)
Step 1: 5-Phospho-alpha-D-ribose 1-diphosphate <=> 1-(5-Phospho-D-ribosyl)-ATP. 1-(5-Phospho-D-ribosyl)-ATP + Diphosphate <=> ATP + 5-Phospho-alpha-D-ribose 1-diphosphate (R01071, EC 2.4.2.17). Catalysed by ATP phosphoribosyltransferase: Sinme_0498; ATP phosphoribosyltransferase regulatory subunit: Sinme_0497.
Step 2: 1-(5-Phospho-D-ribosyl)-ATP <=> Phosphoribosyl-AMP. 1-(5-Phospho-D-ribosyl)-ATP + H2O <=> Phosphoribosyl-AMP + Diphosphate (R04035, EC 3.6.1.31). Catalysed by phosphoribosyl-ATP pyrophosphohydrolase: Sinme_3381.
Step 3: Phosphoribosyl-AMP <=> 5-(5-Phospho-D-ribosylaminoformimino)-1-(5-phosphoribosyl)-imidazole-4-carboxamide. Phosphoribosyl-AMP + H2O <=> 5-(5-Phospho-D-ribosylaminoformimino)-1-(5-phosphoribosyl)-imidazole-4-carboxamide (R04037, EC 3.5.4.19). Catalysed by phosphoribosyl-AMP cyclohydrolase: Sinme_1219.
Step 4: 5-(5-Phospho-D-ribosylaminoformimino)-1-(5-phosphoribosyl)-imidazole-4-carboxamide <=> N-(5'-Phospho-D-1'-ribulosylformimino)-5-amino-1-(5''-phospho-D-ribosyl)-4-imidazolecarboxamide (R04640, EC 5.3.1.16). Catalysed by phosphoribosylformimino-5-aminoimidazole carboxamide ribotide isomerase: Sinme_3383.
Step 5: N-(5'-Phospho-D-1'-ribulosylformimino)-5-amino-1-(5''-phospho-D-ribosyl)-4-imidazolecarboxamide <=> D-erythro-1-(Imidazol-4-yl)glycerol 3-phosphate. N-(5'-Phospho-D-1'-ribulosylformimino)-5-amino-1-(5''-phospho-D-ribosyl)-4-imidazolecarboxamide + L-Glutamine <=> D-erythro-1-(Imidazol-4-yl)glycerol 3-phosphate + 1-(5'-Phosphoribosyl)-5-amino-4-imidazolecarboxamide + L-Glutamate (R04558, EC 4.3.2.10). Catalysed by imidazole glycerol-phosphate synthase subunit HisF: Sinme_3382; imidazole glycerol-phosphate synthase subunit HisH: Sinme_3384.
Step 6: D-erythro-1-(Imidazol-4-yl)glycerol 3-phosphate <=> 3-(Imidazol-4-yl)-2-oxopropyl phosphate. D-erythro-1-(Imidazol-4-yl)glycerol 3-phosphate <=> 3-(Imidazol-4-yl)-2-oxopropyl phosphate + H2O (R03457, EC 4.2.1.19). Catalysed by imidazoleglycerol-phosphate dehydratase: Sinme_3386.
Step 7: 3-(Imidazol-4-yl)-2-oxopropyl phosphate <=> L-Histidinol phosphate. L-Histidinol phosphate + 2-Oxoglutarate <=> 3-(Imidazol-4-yl)-2-oxopropyl phosphate + L-Glutamate (R03243, EC 2.6.1.9). Catalysed by histidinol-phosphate aminotransferase: Sinme_0763, Sinme_2717, Sinme_3265.
Step 8: L-Histidinol phosphate <=> L-Histidinol. L-Histidinol phosphate + H2O <=> L-Histidinol + Orthophosphate (R03013, EC 3.1.3.15). Catalysed by histidinol-phosphatase: Sinme_2878.
Step 9: L-Histidinol <=> L-Histidinal. L-Histidinol + NAD+ <=> L-Histidinal + NADH + H+ (R03012, EC 1.1.1.23). Catalysed by histidinol dehydrogenase: Sinme_0300.
Step 10: L-Histidinal <=> L-Histidine. L-Histidinal + H2O + NAD+ <=> L-Histidine + NADH + H+ (R01163, EC 1.1.1.23). Catalysed by histidinol dehydrogenase: Sinme_0300.

## Lysine biosynthesis, succinyl-DAP pathway, aspartate => lysine (module M00016, complete in this genome)
Step 1: L-Aspartate <=> 4-Phospho-L-aspartate. ATP + L-Aspartate <=> ADP + 4-Phospho-L-aspartate (R00480, EC 2.7.2.4). Catalysed by aspartate kinase: Sinme_2668, Sinme_6488, Sinme_6730.
Step 2: 4-Phospho-L-aspartate <=> L-Aspartate 4-semialdehyde. L-Aspartate 4-semialdehyde + Orthophosphate + NADP+ <=> 4-Phospho-L-aspartate + NADPH + H+ (R02291, EC 1.2.1.11). Catalysed by aspartate-semialdehyde dehydrogenase: Sinme_3307, Sinme_6420, Sinme_6489, Sinme_6729.
Step 3: L-Aspartate 4-semialdehyde <=> (2S,4S)-4-Hydroxy-2,3,4,5-tetrahydrodipicolinate. L-Aspartate 4-semialdehyde + Pyruvate <=> (2S,4S)-4-Hydroxy-2,3,4,5-tetrahydrodipicolinate + H2O (R10147, EC 4.3.3.7). Catalysed by 4-hydroxy-tetrahydrodipicolinate synthase: Sinme_0853, Sinme_4027, Sinme_4397, Sinme_6499.
Step 4: (2S,4S)-4-Hydroxy-2,3,4,5-tetrahydrodipicolinate <=> 2,3,4,5-Tetrahydrodipicolinate. 2,3,4,5-Tetrahydrodipicolinate + NAD+ + H2O <=> (2S,4S)-4-Hydroxy-2,3,4,5-tetrahydrodipicolinate + NADH + H+ (R04198, EC 1.17.1.8). Catalysed by 4-hydroxy-tetrahydrodipicolinate reductase: Sinme_3491. Alternatively: 2,3,4,5-Tetrahydrodipicolinate + NADP+ + H2O <=> (2S,4S)-4-Hydroxy-2,3,4,5-tetrahydrodipicolinate + NADPH + H+ (R04199, EC 1.17.1.8). Catalysed by 4-hydroxy-tetrahydrodipicolinate reductase: Sinme_3491.
Step 5: 2,3,4,5-Tetrahydrodipicolinate <=> N-Succinyl-2-L-amino-6-oxoheptanedioate. Succinyl-CoA + 2,3,4,5-Tetrahydrodipicolinate + H2O <=> CoA + N-Succinyl-2-L-amino-6-oxoheptanedioate (R04365, EC 2.3.1.117). Catalysed by 2,3,4,5-tetrahydropyridine-2,6-dicarboxylate N-succinyltransferase: Sinme_0065.
Step 6: N-Succinyl-2-L-amino-6-oxoheptanedioate <=> N-Succinyl-LL-2,6-diaminoheptanedioate. N-Succinyl-LL-2,6-diaminoheptanedioate + 2-Oxoglutarate <=> N-Succinyl-2-L-amino-6-oxoheptanedioate + L-Glutamate (R04475, EC 2.6.1.17). Catalysed by acetylornithine/N-succinyldiaminopimelate aminotransferase: Sinme_0161.
Step 7: N-Succinyl-LL-2,6-diaminoheptanedioate <=> LL-2,6-Diaminoheptanedioate. N-Succinyl-LL-2,6-diaminoheptanedioate + H2O <=> Succinate + LL-2,6-Diaminoheptanedioate (R02734, EC 3.5.1.18). Catalysed by succinyl-diaminopimelate desuccinylase: Sinme_0056, Sinme_6704.
Step 8: LL-2,6-Diaminoheptanedioate <=> meso-2,6-Diaminoheptanedioate (R02735, EC 5.1.1.7). Catalysed by diaminopimelate epimerase: Sinme_3236, Sinme_6638.
Step 9: meso-2,6-Diaminoheptanedioate <=> L-Lysine. meso-2,6-Diaminoheptanedioate <=> L-Lysine + CO2 (R00451, EC 4.1.1.20). Catalysed by diaminopimelate decarboxylase: Sinme_2704, Sinme_5187, Sinme_6637, Sinme_6863.

## Leucine degradation, leucine => acetoacetate + acetyl-CoA (module M00036, complete in this genome)
Step 1: L-Leucine <=> 4-Methyl-2-oxopentanoate. L-Leucine + 2-Oxoglutarate <=> 4-Methyl-2-oxopentanoate + L-Glutamate (R01090, EC 2.6.1.42). Catalysed by branched-chain amino acid aminotransferase: Sinme_0681, Sinme_3548.
Step 2: 4-Methyl-2-oxopentanoate + Enzyme N6-(lipoyl)lysine => [Dihydrolipoyllysine-residue (2-methylpropanoyl)transferase] S-(3-methylbutanoyl)dihydrolipoyllysine. 4-Methyl-2-oxopentanoate + Thiamin diphosphate <=> 3-Methyl-1-hydroxybutyl-ThPP + CO2 (R07601, EC 1.2.4.4). Catalysed by 2-oxoisovalerate dehydrogenase E1 component subunit alpha: Sinme_2988; 2-oxoisovalerate dehydrogenase E1 component subunit beta: Sinme_2989; 2-oxoisovalerate dehydrogenase E1 component: Sinme_4150. Then: 3-Methyl-1-hydroxybutyl-ThPP + Enzyme N6-(lipoyl)lysine <=> [Dihydrolipoyllysine-residue (2-methylpropanoyl)transferase] S-(3-methylbutanoyl)dihydrolipoyllysine + Thiamin diphosphate (R07602, EC 1.2.4.4). Catalysed by 2-oxoisovalerate dehydrogenase E1 component subunit alpha: Sinme_2988; 2-oxoisovalerate dehydrogenase E1 component subunit beta: Sinme_2989; 2-oxoisovalerate dehydrogenase E1 component: Sinme_4150.
Step 3: [Dihydrolipoyllysine-residue (2-methylpropanoyl)transferase] S-(3-methylbutanoyl)dihydrolipoyllysine <=> 3-Methylbutanoyl-CoA + Enzyme N6-(dihydrolipoyl)lysine. 3-Methylbutanoyl-CoA + Enzyme N6-(dihydrolipoyl)lysine <=> CoA + [Dihydrolipoyllysine-residue (2-methylpropanoyl)transferase] S-(3-methylbutanoyl)dihydrolipoyllysine (R04097, EC 2.3.1.168). Catalysed by 2-oxoisovalerate dehydrogenase E2 component (dihydrolipoyl transacylase): Sinme_2990.
Step 4: Enzyme N6-(dihydrolipoyl)lysine <=> Enzyme N6-(lipoyl)lysine. Reaction R07618 (Sinme_1251, Sinme_2991, Sinme_3101), as in step 6 of module M00009.
Step 5: From the product of step 3: 3-Methylbutanoyl-CoA <=> 3-Methylcrotonyl-CoA. 3-Methylbutanoyl-CoA + FAD <=> 3-Methylcrotonyl-CoA + FADH2 (R04095, EC 1.3.8.4, 1.3.8.7). Catalysed by acyl-CoA dehydrogenase: Sinme_2231; isovaleryl-CoA dehydrogenase: Sinme_5000.
Step 6: 3-Methylcrotonyl-CoA <=> 3-Methylglutaconyl-CoA. ATP + 3-Methylcrotonyl-CoA + HCO3- <=> ADP + Orthophosphate + 3-Methylglutaconyl-CoA (R04138, EC 6.4.1.4). Catalysed by 3-methylcrotonyl-CoA carboxylase alpha subunit: Sinme_4997; 3-methylcrotonyl-CoA carboxylase beta subunit: Sinme_4999.
Step 7: 3-Methylglutaconyl-CoA <=> (S)-3-Hydroxy-3-methylglutaryl-CoA. (S)-3-Hydroxy-3-methylglutaryl-CoA <=> 3-Methylglutaconyl-CoA + H2O (R02085, EC 4.2.1.18). Catalysed by methylglutaconyl-CoA hydratase: Sinme_4995.
Step 8: (S)-3-Hydroxy-3-methylglutaryl-CoA <=> Acetoacetate. (S)-3-Hydroxy-3-methylglutaryl-CoA <=> Acetyl-CoA + Acetoacetate (R01360, EC 4.1.3.4). Catalysed by hydroxymethylglutaryl-CoA lyase: Sinme_4996.

## Methionine biosynthesis, aspartate => homoserine => methionine (module M00017, complete in this genome)
Step 1: L-Aspartate <=> 4-Phospho-L-aspartate. Reaction R00480 (Sinme_2668, Sinme_6488, Sinme_6730), as in step 1 of module M00016.
Step 2: 4-Phospho-L-aspartate <=> L-Aspartate 4-semialdehyde. Reaction R02291 (Sinme_3307, Sinme_6420, Sinme_6489, Sinme_6729), as in step 2 of module M00016.
Step 3: L-Aspartate 4-semialdehyde <=> L-Homoserine. L-Homoserine + NAD+ <=> L-Aspartate 4-semialdehyde + NADH + H+ (R01773, EC 1.1.1.3). Catalysed by homoserine dehydrogenase: Sinme_1626. Alternatively: L-Homoserine + NADP+ <=> L-Aspartate 4-semialdehyde + NADPH + H+ (R01775, EC 1.1.1.3). Catalysed by homoserine dehydrogenase: Sinme_1626.
Step 4: L-Homoserine <=> O-Succinyl-L-homoserine. Succinyl-CoA + L-Homoserine <=> CoA + O-Succinyl-L-homoserine (R01777, EC 2.3.1.46). Catalysed by homoserine O-succinyltransferase/O-acetyltransferase: Sinme_3176.
Step 5: O-Succinyl-L-homoserine <=> L-Cystathionine. O-Succinyl-L-homoserine + L-Cysteine <=> L-Cystathionine + Succinate (R03260, EC 2.5.1.48). Catalysed by cystathionine gamma-synthase: Sinme_3407.
Step 6: From the product of step 3: L-Homoserine <=> O-Phospho-L-homoserine. ATP + L-Homoserine <=> ADP + O-Phospho-L-homoserine (R01771, EC 2.7.1.39). Catalysed by homoserine kinase type II: Sinme_0621.
Step 7: O-Phospho-L-homoserine <=> L-Cystathionine. Reaction R13363. No gene is listed for this step.
Step 8: L-Cystathionine <=> L-Homocysteine. L-Cystathionine + H2O <=> L-Homocysteine + Ammonia + Pyruvate (R01286, EC 4.4.1.13). Catalysed by cysteine-S-conjugate beta-lyase: Sinme_1282.
Step 9: L-Homocysteine <=> L-Methionine. 5-Methyltetrahydrofolate + L-Homocysteine <=> Tetrahydrofolate + L-Methionine (R00946, EC 2.1.1.13). Catalysed by 5-methyltetrahydrofolate--homocysteine methyltransferase: Sinme_1942, Sinme_1959, Sinme_3034.

## Gluconeogenesis, oxaloacetate => fructose-6P (module M00003, complete in this genome)
Step 1: Oxaloacetate <=> Phosphoenolpyruvate. ATP + Oxaloacetate <=> ADP + Phosphoenolpyruvate + CO2 (R00341, EC 4.1.1.49). Catalysed by phosphoenolpyruvate carboxykinase (ATP): Sinme_3376.
Step 2: Phosphoenolpyruvate <=> 2-Phospho-D-glycerate. 2-Phospho-D-glycerate <=> Phosphoenolpyruvate + H2O (R00658, EC 4.2.1.11). Catalysed by enolase 1/2/3: Sinme_1243.
Step 3: 2-Phospho-D-glycerate <=> 3-Phospho-D-glycerate (R01518, EC 5.4.2.11). Catalysed by 2,3-bisphosphoglycerate-dependent phosphoglycerate mutase: Sinme_3492.
Step 4: 3-Phospho-D-glycerate <=> 3-Phospho-D-glyceroyl phosphate. Reaction R01512 (Sinme_2821), as in step 2 of module M00165.
Step 5: 3-Phospho-D-glyceroyl phosphate <=> D-Glyceraldehyde 3-phosphate. Reaction R01061 (Sinme_2819), as in step 3 of module M00165.
Step 6: D-Glyceraldehyde 3-phosphate <=> Glycerone phosphate. Reaction R01015 (Sinme_1238), as in step 4 of module M00165.
Step 7: Glycerone phosphate + D-Glyceraldehyde 3-phosphate <=> D-Fructose 1,6-bisphosphate. Reaction R01068 (Sinme_2822, Sinme_3973, Sinme_4846), as in step 5 of module M00165.
Step 8: D-Fructose 1,6-bisphosphate <=> D-Fructose 6-phosphate. Reaction R00762 (Sinme_3970), as in step 6 of module M00165.

## PreQ1 biosynthesis, GTP => 7-Aminomethyl-7-deazaguanine (module M00988, complete in this genome)
Step 1: GTP <=> Formamidopyrimidine nucleoside triphosphate. Reaction R00428 (Sinme_1220), as in step 1 of module M00126.
Step 2: Formamidopyrimidine nucleoside triphosphate <=> 2,5-Diaminopyrimidine nucleoside triphosphate. Reaction R05046 (Sinme_1220), as in step 2 of module M00126.
Step 3: 2,5-Diaminopyrimidine nucleoside triphosphate <=> 2,5-Diamino-6-(5'-triphosphoryl-3',4'-trihydroxy-2'-oxopentyl)-amino-4-oxopyrimidine. Reaction R05048 (Sinme_1220), as in step 3 of module M00126.
Step 4: 2,5-Diamino-6-(5'-triphosphoryl-3',4'-trihydroxy-2'-oxopentyl)-amino-4-oxopyrimidine <=> 7,8-Dihydroneopterin 3'-triphosphate. Reaction R04639 (Sinme_1220), as in step 4 of module M00126.
Step 5: 7,8-Dihydroneopterin 3'-triphosphate <=> 6-Carboxy-5,6,7,8-tetrahydropterin. 7,8-Dihydroneopterin 3'-triphosphate + H2O <=> 6-Carboxy-5,6,7,8-tetrahydropterin + Acetaldehyde + Triphosphate (R09959, EC 4.1.2.50). Catalysed by 6-pyruvoyltetrahydropterin/6-carboxytetrahydropterin synthase: Sinme_4651.
Step 6: 6-Carboxy-5,6,7,8-tetrahydropterin <=> 7-Carboxy-7-carbaguanine. 6-Carboxy-5,6,7,8-tetrahydropterin <=> 7-Carboxy-7-carbaguanine + Ammonia (R10002, EC 4.3.99.3). Catalysed by 7-carboxy-7-deazaguanine synthase: Sinme_4652.
Step 7: 7-Carboxy-7-carbaguanine <=> 7-Cyano-7-carbaguanine. 2 ATP + Ammonia + 7-Carboxy-7-carbaguanine <=> 2 AMP + 2 Diphosphate + 7-Cyano-7-carbaguanine (R09978, EC 6.3.4.20). Catalysed by 7-cyano-7-deazaguanine synthase: Sinme_4650.
Step 8: 7-Cyano-7-carbaguanine <=> 7-Aminomethyl-7-carbaguanine. 7-Aminomethyl-7-carbaguanine + 2 NADP+ <=> 7-Cyano-7-carbaguanine + 2 NADPH + 2 H+ (R07605, EC 1.7.1.13). Catalysed by 7-cyano-7-deazaguanine reductase: Sinme_2432.

## Shikimate pathway, phosphoenolpyruvate + erythrose-4P => chorismate (module M00022, complete in this genome)
Step 1: Phosphoenolpyruvate + D-Erythrose 4-phosphate <=> 2-Dehydro-3-deoxy-D-arabino-heptonate 7-phosphate. Phosphoenolpyruvate + D-Erythrose 4-phosphate + H2O <=> 2-Dehydro-3-deoxy-D-arabino-heptonate 7-phosphate + Orthophosphate (R01826, EC 2.5.1.54). Catalysed by 3-deoxy-7-phosphoheptulonate synthase: Sinme_1758.
Step 2: 2-Dehydro-3-deoxy-D-arabino-heptonate 7-phosphate <=> 3-Dehydroquinate. 2-Dehydro-3-deoxy-D-arabino-heptonate 7-phosphate <=> 3-Dehydroquinate + Orthophosphate (R03083, EC 4.2.3.4). Catalysed by 3-dehydroquinate synthase: Sinme_2732.
Step 3: 3-Dehydroquinate <=> 3-Dehydroshikimate. 3-Dehydroquinate <=> 3-Dehydroshikimate + H2O (R03084, EC 4.2.1.10). Catalysed by 3-dehydroquinate dehydratase II: Sinme_1116, Sinme_5751.
Step 4: 3-Dehydroshikimate <=> Shikimate. Shikimate + NADP+ <=> 3-Dehydroshikimate + NADPH + H+ (R02413, EC 1.1.1.25). Catalysed by shikimate dehydrogenase: Sinme_3335.
Step 5: Shikimate <=> Shikimate 3-phosphate. ATP + Shikimate <=> ADP + Shikimate 3-phosphate (R02412, EC 2.7.1.71). Catalysed by shikimate kinase: Sinme_2733.
Step 6: Shikimate 3-phosphate <=> 5-O-(1-Carboxyvinyl)-3-phosphoshikimate. Phosphoenolpyruvate + Shikimate 3-phosphate <=> Orthophosphate + 5-O-(1-Carboxyvinyl)-3-phosphoshikimate (R03460, EC 2.5.1.19). Catalysed by 3-phosphoshikimate 1-carboxyvinyltransferase: Sinme_3580.
Step 7: 5-O-(1-Carboxyvinyl)-3-phosphoshikimate <=> Chorismate. 5-O-(1-Carboxyvinyl)-3-phosphoshikimate <=> Chorismate + Orthophosphate (R01714, EC 4.2.3.5). Catalysed by chorismate synthase: Sinme_0608.

## UDP-MurNAc biosynthesis, Fru-6P => UDP-MurNAc (module M00995, complete in this genome)
Step 1: D-Fructose 6-phosphate <=> D-Glucosamine 6-phosphate. L-Glutamine + D-Fructose 6-phosphate <=> L-Glutamate + D-Glucosamine 6-phosphate (R00768, EC 2.6.1.16). Catalysed by glutamine---fructose-6-phosphate transaminase (isomerizing): Sinme_1560, Sinme_3529, Sinme_6315.
Step 2: D-Glucosamine 6-phosphate <=> alpha-D-Glucosamine 1-phosphate. alpha-D-Glucosamine 1-phosphate <=> D-Glucosamine 6-phosphate (R02060, EC 5.4.2.10). Catalysed by phosphoglucosamine mutase: Sinme_2789.
Step 3: alpha-D-Glucosamine 1-phosphate <=> N-Acetyl-alpha-D-glucosamine 1-phosphate. Acetyl-CoA + alpha-D-Glucosamine 1-phosphate <=> CoA + N-Acetyl-alpha-D-glucosamine 1-phosphate (R05332, EC 2.3.1.157). Catalysed by bifunctional UDP-N-acetylglucosamine pyrophosphorylase / glucosamine-1-phosphate N-acetyltransferase: Sinme_1561.
Step 4: N-Acetyl-alpha-D-glucosamine 1-phosphate <=> UDP-N-acetyl-alpha-D-glucosamine. UTP + N-Acetyl-alpha-D-glucosamine 1-phosphate <=> Diphosphate + UDP-N-acetyl-alpha-D-glucosamine (R00416, EC 2.7.7.23). Catalysed by bifunctional UDP-N-acetylglucosamine pyrophosphorylase / glucosamine-1-phosphate N-acetyltransferase: Sinme_1561.
Step 5: UDP-N-acetyl-alpha-D-glucosamine <=> UDP-N-acetyl-3-(1-carboxyvinyl)-D-glucosamine. Phosphoenolpyruvate + UDP-N-acetyl-alpha-D-glucosamine <=> UDP-N-acetyl-3-(1-carboxyvinyl)-D-glucosamine + Orthophosphate (R00660, EC 2.5.1.7). Catalysed by UDP-N-acetylglucosamine 1-carboxyvinyltransferase: Sinme_0298.
Step 6: UDP-N-acetyl-3-(1-carboxyvinyl)-D-glucosamine <=> UDP-N-acetylmuramate. UDP-N-acetylmuramate + NAD+ <=> UDP-N-acetyl-3-(1-carboxyvinyl)-D-glucosamine + NADH + H+ (R03191, EC 1.3.1.98). Catalysed by UDP-N-acetylmuramate dehydrogenase: Sinme_2154. Alternatively: UDP-N-acetylmuramate + NADP+ <=> UDP-N-acetyl-3-(1-carboxyvinyl)-D-glucosamine + NADPH + H+ (R03192, EC 1.3.1.98). Catalysed by UDP-N-acetylmuramate dehydrogenase: Sinme_2154.

## Tryptophan biosynthesis, chorismate => tryptophan (module M00023, complete in this genome)
Step 1: Chorismate <=> Anthranilate. Chorismate + Ammonia <=> Anthranilate + Pyruvate + H2O (R00985, EC 4.1.3.27). Catalysed by anthranilate synthase: Sinme_2434. Alternatively: Chorismate + L-Glutamine <=> Anthranilate + Pyruvate + L-Glutamate (R00986, EC 4.1.3.27). Catalysed by anthranilate synthase: Sinme_2434.
Step 2: Anthranilate <=> N-(5-Phospho-D-ribosyl)anthranilate. N-(5-Phospho-D-ribosyl)anthranilate + Diphosphate <=> Anthranilate + 5-Phospho-alpha-D-ribose 1-diphosphate (R01073, EC 2.4.2.18). Catalysed by anthranilate phosphoribosyltransferase: Sinme_1564.
Step 3: N-(5-Phospho-D-ribosyl)anthranilate <=> 1-(2-Carboxyphenylamino)-1-deoxy-D-ribulose 5-phosphate (R03509, EC 5.3.1.24). Catalysed by phosphoribosylanthranilate isomerase: Sinme_3358.
Step 4: 1-(2-Carboxyphenylamino)-1-deoxy-D-ribulose 5-phosphate <=> Indoleglycerol phosphate. 1-(2-Carboxyphenylamino)-1-deoxy-D-ribulose 5-phosphate <=> Indoleglycerol phosphate + CO2 + H2O (R03508, EC 4.1.1.48). Catalysed by indole-3-glycerol phosphate synthase: Sinme_1565.
Step 5: Indoleglycerol phosphate <=> L-Tryptophan. L-Serine + Indoleglycerol phosphate <=> L-Tryptophan + D-Glyceraldehyde 3-phosphate + H2O (R02722, EC 4.2.1.20). Catalysed by tryptophan synthase alpha chain: Sinme_3360; tryptophan synthase beta chain: Sinme_3359.

## Ornithine biosynthesis, glutamate => ornithine (module M00028, complete in this genome)
Step 1: L-Glutamate <=> N-Acetyl-L-glutamate. Acetyl-CoA + L-Glutamate <=> CoA + N-Acetyl-L-glutamate (R00259, EC 2.3.1.1). Catalysed by glutamate N-acetyltransferase / amino-acid N-acetyltransferase: Sinme_2680.
Step 2: N-Acetyl-L-glutamate <=> N-Acetyl-L-glutamate 5-phosphate. ATP + N-Acetyl-L-glutamate <=> ADP + N-Acetyl-L-glutamate 5-phosphate (R02649, EC 2.7.2.8). Catalysed by acetylglutamate kinase: Sinme_0071.
Step 3: N-Acetyl-L-glutamate 5-phosphate <=> N-Acetyl-L-glutamate 5-semialdehyde. N-Acetyl-L-glutamate 5-semialdehyde + Orthophosphate + NADP+ <=> N-Acetyl-L-glutamate 5-phosphate + NADPH + H+ (R03443, EC 1.2.1.38). Catalysed by N-acetyl-gamma-glutamyl-phosphate reductase: Sinme_1038.
Step 4: N-Acetyl-L-glutamate 5-semialdehyde <=> N-Acetylornithine. N-Acetylornithine + 2-Oxoglutarate <=> N-Acetyl-L-glutamate 5-semialdehyde + L-Glutamate (R02283, EC 2.6.1.11). Catalysed by acetylornithine/N-succinyldiaminopimelate aminotransferase: Sinme_0161.
Step 5: N-Acetylornithine <=> L-Ornithine. N-Acetylornithine + H2O <=> Acetate + L-Ornithine (R00669, EC 3.5.1.16). Catalysed by acetylornithine deacetylase: Sinme_6219. Alternatively: N-Acetylornithine + L-Glutamate <=> L-Ornithine + N-Acetyl-L-glutamate (R02282, EC 2.3.1.35). Catalysed by glutamate N-acetyltransferase / amino-acid N-acetyltransferase: Sinme_2680.

## Pyrimidine degradation, uracil => beta-alanine, thymine => 3-aminoisobutanoate (module M00046, complete in this genome)
Step 1: Uracil <=> 5,6-Dihydrouracil. 5,6-Dihydrouracil + NAD+ <=> Uracil + NADH + H+ (R00977, EC 1.3.1.1). Catalysed by dihydropyrimidine dehydrogenase (NAD+) subunit PreT: Sinme_2495; dihydropyrimidine dehydrogenase (NAD+) subunit PreA: Sinme_2496.
Step 2: 5,6-Dihydrouracil <=> 3-Ureidopropionate. 5,6-Dihydrouracil + H2O <=> 3-Ureidopropionate (R02269, EC 3.5.2.2). Catalysed by dihydropyrimidinase: Sinme_2502.
Step 3: 3-Ureidopropionate <=> beta-Alanine. 3-Ureidopropionate + H2O <=> beta-Alanine + CO2 + Ammonia (R00905, EC 3.5.1.6). Catalysed by beta-ureidopropionase / N-carbamoyl-L-amino-acid hydrolase: Sinme_2501.
Step 4: New starting compound: Thymine <=> (R)-5,6-Dihydrothymine. (R)-5,6-Dihydrothymine + NAD+ <=> Thymine + NADH + H+ (R11026, EC 1.3.1.1). Catalysed by dihydropyrimidine dehydrogenase (NAD+) subunit PreT: Sinme_2495; dihydropyrimidine dehydrogenase (NAD+) subunit PreA: Sinme_2496.
Step 5: (R)-5,6-Dihydrothymine <=> (R)-3-Ureidoisobutyrate. (R)-5,6-Dihydrothymine + H2O <=> (R)-3-Ureidoisobutyrate (R03055, EC 3.5.2.2). Catalysed by dihydropyrimidinase: Sinme_2502.
Step 6: (R)-3-Ureidoisobutyrate <=> (R)-3-Amino-2-methylpropanoate. (R)-3-Ureidoisobutyrate + H2O <=> (R)-3-Amino-2-methylpropanoate + CO2 + Ammonia (R04666, EC 3.5.1.6). Catalysed by beta-ureidopropionase / N-carbamoyl-L-amino-acid hydrolase: Sinme_2501.

## Glyoxylate cycle (module M00012, complete in this genome)
Step 1: Acetyl-CoA + Oxaloacetate <=> Citrate. Reaction R00351 (Sinme_1311), as in step 1 of module M00009.
Step 2: Citrate <=> cis-Aconitate. Reaction R01325 (Sinme_3226), as in step 2 of module M00009.
Step 3: cis-Aconitate <=> Isocitrate. Reaction R01900 (Sinme_3226), as in step 2 of module M00009.
Step 4: Isocitrate <=> Glyoxylate. Isocitrate <=> Succinate + Glyoxylate (R00479, EC 4.1.3.1). Catalysed by isocitrate/methylisocitrate lyase: Sinme_0415.
Step 5: Acetyl-CoA + Glyoxylate <=> (S)-Malate. (S)-Malate + CoA <=> Acetyl-CoA + H2O + Glyoxylate (R00472, EC 2.3.3.9). Catalysed by malate synthase: Sinme_3393.
Step 6: (S)-Malate <=> Oxaloacetate. Reaction R00342 (Sinme_3109), as in step 10 of module M00009.

## Purine degradation, xanthine => urea (module M00546, complete in this genome)
Step 1: Xanthine <=> Urate. Xanthine + NAD+ + H2O <=> Urate + NADH + H+ (R02103, EC 1.17.1.4). Catalysed by xanthine dehydrogenase molybdenum-binding subunit: Sinme_4035; xanthine dehydrogenase YagR molybdenum-binding subunit: Sinme_3783, Sinme_4716, Sinme_4792, Sinme_5532; xanthine dehydrogenase YagS FAD-binding subunit: Sinme_3782, Sinme_4715, Sinme_4793, Sinme_5533; xanthine dehydrogenase small subunit: Sinme_4581, Sinme_4915; xanthine dehydrogenase large subunit: Sinme_4580, Sinme_4914; xanthine dehydrogenase YagT iron-sulfur-binding subunit: Sinme_3781, Sinme_4714, Sinme_4794, Sinme_5534.
Step 2: Urate <=> 5-Hydroxyisourate. Urate + NADH + H+ + Oxygen <=> 5-Hydroxyisourate + NAD+ + H2O (R09514, EC 1.14.13.113). Catalysed by FAD-dependent urate hydroxylase: Sinme_3892.
Step 3: 5-Hydroxyisourate <=> 5-Hydroxy-2-oxo-4-ureido-2,5-dihydro-1H-imidazole-5-carboxylate. 5-Hydroxyisourate + H2O <=> 5-Hydroxy-2-oxo-4-ureido-2,5-dihydro-1H-imidazole-5-carboxylate (R06601, EC 3.5.2.17). Catalysed by 5-hydroxyisourate hydrolase: Sinme_4552, Sinme_4916.
Step 4: 5-Hydroxy-2-oxo-4-ureido-2,5-dihydro-1H-imidazole-5-carboxylate <=> (S)-Allantoin. 5-Hydroxy-2-oxo-4-ureido-2,5-dihydro-1H-imidazole-5-carboxylate <=> (S)-Allantoin + CO2 (R06604, EC 4.1.1.97). Catalysed by 2-oxo-4-hydroxy-4-carboxy-5-ureidoimidazoline decarboxylase: Sinme_4550.
Step 5: (S)-Allantoin <=> Allantoate. (S)-Allantoin + H2O <=> Allantoate (R02425, EC 3.5.2.5). Catalysed by allantoinase: Sinme_4549, Sinme_4917.
Step 6: Allantoate <=> Urea. Allantoate + H2O <=> (S)-Ureidoglycolate + Urea (R02422, EC 3.5.3.4). Catalysed by allantoicase: Sinme_4918.

## Trehalose biosynthesis, D-glucose-1P => trehalose (module M00565, complete in this genome)
Step 1: D-Glucose 1-phosphate <=> ADP-glucose. ATP + D-Glucose 1-phosphate <=> Diphosphate + ADP-glucose (R00948, EC 2.7.7.27). Catalysed by glucose-1-phosphate adenylyltransferase: Sinme_2899.
Step 2: ADP-glucose <=> Amylose. ADP-glucose + Amylose <=> ADP + Amylose (R02421, EC 2.4.1.21). Catalysed by starch synthase: Sinme_2900, Sinme_4325.
Step 3: Amylose <=> Starch (R02110, EC 2.4.1.18). Catalysed by 1,4-alpha-glucan branching enzyme: Sinme_2898.
Step 4: Starch <=> Maltodextrin. Starch + n H2O <=> (n+1) Maltodextrin (R11261, EC 3.2.1.68). Catalysed by isoamylase: Sinme_4457.
Step 5: Maltodextrin <=> 1-alpha-D-[(1->4)-alpha-D-Glucosyl](n-1)-alpha-D-glucopyranoside (R01824, EC 5.4.99.15). Catalysed by (1->4)-alpha-D-glucan 1-alpha-D-glucosylmutase: Sinme_4256.
Step 6: 1-alpha-D-[(1->4)-alpha-D-Glucosyl](n-1)-alpha-D-glucopyranoside <=> alpha,alpha-Trehalose. 1-alpha-D-[(1->4)-alpha-D-Glucosyl](n-1)-alpha-D-glucopyranoside + H2O <=> alpha,alpha-Trehalose + Maltodextrin (R11256, EC 3.2.1.141). Catalysed by maltooligosyltrehalose trehalohydrolase: Sinme_4456.

## Betaine degradation, bacteria, betaine => pyruvate (module M00975, complete in this genome)
Step 1: Betaine <=> N,N-Dimethylglycine. Betaine + NADH + H+ + Oxygen <=> N,N-Dimethylglycine + NAD+ + Formaldehyde + H2O (R13016, EC 1.14.13.251). Catalysed by glycine betaine monooxygenase A: Sinme_0577; glycine betaine monooxygenase B: Sinme_0578.
Step 2: N,N-Dimethylglycine <=> Sarcosine. N,N-Dimethylglycine + Tetrahydrofolate + Electron-transferring flavoprotein <=> Sarcosine + 5,10-Methylenetetrahydrofolate + Reduced electron-transferring flavoprotein (R01565, EC 1.5.8.4). Catalysed by dimethylglycine dehydrogenase: Sinme_2255, Sinme_6001.
Step 3: Sarcosine <=> Glycine. Sarcosine + H2O + Oxygen <=> Glycine + Formaldehyde + Hydrogen peroxide (R00610, EC 1.5.3.1). Catalysed by sarcosine oxidase, subunit alpha: Sinme_2907; sarcosine oxidase, subunit beta: Sinme_2909; sarcosine oxidase, subunit delta: Sinme_2908; sarcosine oxidase, subunit gamma: Sinme_2906. Alternatively: Sarcosine + Tetrahydrofolate + Oxygen <=> Glycine + 5,10-Methylenetetrahydrofolate + Hydrogen peroxide (R12967, EC 1.5.3.24). Catalysed by sarcosine oxidase, subunit alpha: Sinme_2907; sarcosine oxidase, subunit beta: Sinme_2909; sarcosine oxidase, subunit delta: Sinme_2908; sarcosine oxidase, subunit gamma: Sinme_2906.
Step 4: Glycine <=> L-Serine. 5,10-Methylenetetrahydrofolate + Glycine + H2O <=> Tetrahydrofolate + L-Serine (R00945, EC 2.1.2.1). Catalysed by glycine hydroxymethyltransferase: Sinme_1005, Sinme_6631, Sinme_6660.
Step 5: L-Serine <=> Pyruvate. L-Serine <=> Pyruvate + Ammonia (R00220, EC 4.3.1.17, 4.3.1.19). Catalysed by L-serine dehydratase: Sinme_1204; threonine dehydratase: Sinme_1529, Sinme_3748, Sinme_6238.

## Adenine ribonucleotide degradation, AMP => Urate (module M00958, complete in this genome)
Step 1: AMP <=> IMP. Reaction R00181. No gene is listed for this step.
Step 2: IMP <=> Inosine. IMP + H2O <=> Inosine + Orthophosphate (R01126, EC 3.1.3.5). Catalysed by 5'/3'-nucleotidase: Sinme_1335; 5'-nucleotidase / UDP-sugar diphosphatase: Sinme_2857.
Step 3: From the substrate of step 1: AMP <=> Adenosine. AMP + H2O <=> Adenosine + Orthophosphate (R00183, EC 3.1.3.5). Catalysed by 5'/3'-nucleotidase: Sinme_1335; 5'-nucleotidase / UDP-sugar diphosphatase: Sinme_2857.
Step 4: Adenosine <=> Inosine. Adenosine + H2O <=> Inosine + Ammonia (R01560, EC 3.5.4.4). Catalysed by adenosine deaminase: Sinme_3463; purine-nucleoside/S-methyl-5'-thioadenosine phosphorylase / adenosine deaminase: Sinme_2390.
Step 5: Inosine <=> Hypoxanthine. Inosine + Orthophosphate <=> Hypoxanthine + alpha-D-Ribose 1-phosphate (R01863, EC 2.4.2.1). Catalysed by purine-nucleoside phosphorylase: Sinme_3460; purine-nucleoside/S-methyl-5'-thioadenosine phosphorylase / adenosine deaminase: Sinme_2390.
Step 6: Hypoxanthine <=> Xanthine. Hypoxanthine + NAD+ + H2O <=> Xanthine + NADH + H+ (R01768, EC 1.17.1.4). Catalysed by xanthine dehydrogenase molybdenum-binding subunit: Sinme_4035; xanthine dehydrogenase YagR molybdenum-binding subunit: Sinme_3783, Sinme_4716, Sinme_4792, Sinme_5532; xanthine dehydrogenase YagS FAD-binding subunit: Sinme_3782, Sinme_4715, Sinme_4793, Sinme_5533; xanthine dehydrogenase small subunit: Sinme_4581, Sinme_4915; xanthine dehydrogenase large subunit: Sinme_4580, Sinme_4914; xanthine dehydrogenase YagT iron-sulfur-binding subunit: Sinme_3781, Sinme_4714, Sinme_4794, Sinme_5534.
Step 7: Xanthine <=> Urate. Reaction R02103 (Sinme_4035, Sinme_3783, Sinme_4716, Sinme_4792, Sinme_5532, Sinme_3782, Sinme_4715, Sinme_4793, Sinme_5533, Sinme_4581, Sinme_4915, Sinme_4580, Sinme_4914, Sinme_3781, Sinme_4714, Sinme_4794, Sinme_5534), as in step 1 of module M00546.

## Guanine ribonucleotide biosynthesis, IMP => GDP,GTP (module M00050, complete in this genome)
Step 1: IMP <=> Xanthosine 5'-phosphate. IMP + NAD+ + H2O <=> Xanthosine 5'-phosphate + NADH + H+ (R01130, EC 1.1.1.205). Catalysed by IMP dehydrogenase: Sinme_0469.
Step 2: Xanthosine 5'-phosphate <=> GMP. ATP + Xanthosine 5'-phosphate + Ammonia <=> AMP + Diphosphate + GMP (R01230, EC 6.3.5.2). Catalysed by GMP synthase (glutamine-hydrolysing): Sinme_3137, Sinme_3643. Alternatively: ATP + Xanthosine 5'-phosphate + L-Glutamine + H2O <=> AMP + Diphosphate + GMP + L-Glutamate (R01231, EC 6.3.5.2). Catalysed by GMP synthase (glutamine-hydrolysing): Sinme_3137, Sinme_3643.
Step 3: GMP <=> GDP. ATP + GMP <=> ADP + GDP (R00332, EC 2.7.4.8). Catalysed by guanylate kinase: Sinme_0943.
Step 4: GDP <=> GTP. ATP + GDP <=> ADP + GTP (R00330, EC 2.7.4.6). Catalysed by nucleoside-diphosphate kinase: Sinme_0961.

## Pyrimidine ribonucleotide biosynthesis, UMP => UDP/UTP,CDP/CTP (module M00052, complete in this genome)
Step 1: UMP <=> UDP. ATP + UMP <=> ADP + UDP (R00158, EC 2.7.4.22). Catalysed by uridylate kinase: Sinme_1300.
